A KEGG organism pathway
Organism: Actinomyces viscosus (Prokaryotes > Bacteria > Actinomycetota > Actinomyces)
Projected from a reference pathway through KEGG orthologs, so not all of it need apply to this organism.

## Reaction sequence 1
(1) Pyruvate => (S)-2-Acetolactate. (S)-2-Acetolactate + CO2 <=> 2 Pyruvate (R00226, EC 2.2.1.6). Catalysed by acetolactate synthase I/II/III large subunit: ilvB1 (NCTC10951_00244); acetolactate synthase I/III small subunit: ilvH (NCTC10951_00245).
(2) (S)-2-Acetolactate <=> 3-Hydroxy-3-methyl-2-oxobutanoic acid (R05071, EC 1.1.1.86). Catalysed by ketol-acid reductoisomerase: ilvC (NCTC10951_00246).
(3) 3-Hydroxy-3-methyl-2-oxobutanoic acid => (R)-2,3-Dihydroxy-3-methylbutanoate. (R)-2,3-Dihydroxy-3-methylbutanoate + NADP+ <=> 3-Hydroxy-3-methyl-2-oxobutanoic acid + NADPH + H+ (R04440, EC 1.1.1.86). Catalysed by ketol-acid reductoisomerase: ilvC.
Alternative to steps 2-3: (S)-2-Acetolactate => (R)-2,3-Dihydroxy-3-methylbutanoate. (R)-2,3-Dihydroxy-3-methylbutanoate + NADP+ <=> (S)-2-Acetolactate + NADPH + H+ (R04439, EC 1.1.1.86). Catalysed by ketol-acid reductoisomerase: ilvC.
(4) (R)-2,3-Dihydroxy-3-methylbutanoate => 3-Methyl-2-oxobutanoic acid. (R)-2,3-Dihydroxy-3-methylbutanoate <=> 3-Methyl-2-oxobutanoic acid + H2O (R04441, EC 4.2.1.9). Catalysed by dihydroxy-acid dehydratase: ilvD (NCTC10951_02680).
(5) 3-Methyl-2-oxobutanoic acid <=> L-Valine. L-Valine + 2-Oxoglutarate <=> 3-Methyl-2-oxobutanoic acid + L-Glutamate (R01214, EC 2.6.1.42). Catalysed by branched-chain amino acid aminotransferase: ilvE (NCTC10951_00250).
(6) New starting compound: 2-Oxobutanoate => (S)-2-Aceto-2-hydroxybutanoate. Pyruvate + 2-Oxobutanoate <=> (S)-2-Aceto-2-hydroxybutanoate + CO2 (R08648, EC 2.2.1.6). Catalysed by acetolactate synthase I/II/III large subunit: ilvB1; acetolactate synthase I/III small subunit: ilvH.
(7) (S)-2-Aceto-2-hydroxybutanoate <=> (R)-3-Hydroxy-3-methyl-2-oxopentanoate (R05069, EC 1.1.1.86). Catalysed by ketol-acid reductoisomerase: ilvC.
(8) (R)-3-Hydroxy-3-methyl-2-oxopentanoate => (R)-2,3-Dihydroxy-3-methylpentanoate. (R)-2,3-Dihydroxy-3-methylpentanoate + NADP+ <=> (R)-3-Hydroxy-3-methyl-2-oxopentanoate + NADPH + H+ (R05068, EC 1.1.1.86). Catalysed by ketol-acid reductoisomerase: ilvC.
(9) (R)-2,3-Dihydroxy-3-methylpentanoate => (S)-3-Methyl-2-oxopentanoic acid. (R)-2,3-Dihydroxy-3-methylpentanoate <=> (S)-3-Methyl-2-oxopentanoic acid + H2O (R05070, EC 4.2.1.9). Catalysed by dihydroxy-acid dehydratase: ilvD.
(10) (S)-3-Methyl-2-oxopentanoic acid <=> L-Isoleucine. L-Isoleucine + 2-Oxoglutarate <=> (S)-3-Methyl-2-oxopentanoic acid + L-Glutamate (R02199, EC 2.6.1.42). Catalysed by branched-chain amino acid aminotransferase: ilvE.

## Reaction sequence 2
(1) Oxaloacetate + Acetyl-CoA => Citrate. Citrate + CoA <=> Acetyl-CoA + H2O + Oxaloacetate (R00351, EC 2.3.3.1). Catalysed by citrate synthase: gltA2 (NCTC10951_01672).
(2) Citrate => Isocitrate. Citrate <=> cis-Aconitate + H2O (R01325, EC 4.2.1.3). Catalysed by aconitate hydratase: acnA (NCTC10951_00589). Then: Isocitrate <=> cis-Aconitate + H2O (R01900, EC 4.2.1.3). Catalysed by aconitate hydratase: acnA. Alternatively: Citrate <=> Isocitrate (R01324, EC 4.2.1.3). Catalysed by aconitate hydratase: acnA.
(3) Isocitrate => 2-Oxoglutarate. Isocitrate + NADP+ <=> Oxalosuccinate + NADPH + H+ (R01899, EC 1.1.1.42). Catalysed by isocitrate dehydrogenase: icd (NCTC10951_01410). Then: Oxalosuccinate <=> 2-Oxoglutarate + CO2 (R00268, EC 1.1.1.42). Catalysed by isocitrate dehydrogenase: icd. Alternatively: Isocitrate + NADP+ <=> 2-Oxoglutarate + CO2 + NADPH + H+ (R00267, EC 1.1.1.42). Catalysed by isocitrate dehydrogenase: icd.

## Reaction sequence 3
(1) L-Glutamate => N-Acetyl-L-glutamate. Acetyl-CoA + L-Glutamate <=> CoA + N-Acetyl-L-glutamate (R00259, EC 2.3.1.1). Catalysed by amino-acid N-acetyltransferase: argA (NCTC10951_02828); glutamate N-acetyltransferase / amino-acid N-acetyltransferase: argJ (NCTC10951_01013).
(2) N-Acetyl-L-glutamate => N-Acetyl-L-glutamate 5-phosphate. ATP + N-Acetyl-L-glutamate <=> ADP + N-Acetyl-L-glutamate 5-phosphate (R02649, EC 2.7.2.8). Catalysed by acetylglutamate kinase: argB (NCTC10951_01012).
(3) N-Acetyl-L-glutamate 5-phosphate => N-Acetyl-L-glutamate 5-semialdehyde. N-Acetyl-L-glutamate 5-semialdehyde + Orthophosphate + NADP+ <=> N-Acetyl-L-glutamate 5-phosphate + NADPH + H+ (R03443, EC 1.2.1.38). Catalysed by N-acetyl-gamma-glutamyl-phosphate reductase: argC (NCTC10951_01014).
(4) N-Acetyl-L-glutamate 5-semialdehyde => N-Acetylornithine. N-Acetylornithine + 2-Oxoglutarate <=> N-Acetyl-L-glutamate 5-semialdehyde + L-Glutamate (R02283, EC 2.6.1.11). Catalysed by acetylornithine/N-succinyldiaminopimelate aminotransferase: argD (NCTC10951_01011).
(5) N-Acetylornithine => L-Ornithine. N-Acetylornithine + L-Glutamate <=> L-Ornithine + N-Acetyl-L-glutamate (R02282, EC 2.3.1.35). Catalysed by glutamate N-acetyltransferase / amino-acid N-acetyltransferase: argJ.

## Reaction sequence 4
(1) 3-Methyl-2-oxobutanoic acid + Acetyl-CoA => alpha-Isopropylmalate. alpha-Isopropylmalate + CoA <=> Acetyl-CoA + 3-Methyl-2-oxobutanoic acid + H2O (R01213, EC 2.3.3.13). Catalysed by 2-isopropylmalate synthase: leuA (NCTC10951_00524).
(2) alpha-Isopropylmalate => (2R,3S)-3-Isopropylmalate. alpha-Isopropylmalate <=> 2-Isopropylmaleate + H2O (R03968, EC 4.2.1.33). Catalysed by 3-isopropylmalate/(R)-2-methylmalate dehydratase large subunit: leuC (NCTC10951_00393); 3-isopropylmalate/(R)-2-methylmalate dehydratase small subunit: leuD (NCTC10951_00394). Then: (2R,3S)-3-Isopropylmalate <=> 2-Isopropylmaleate + H2O (R04001, EC 4.2.1.33). Catalysed by 3-isopropylmalate/(R)-2-methylmalate dehydratase large subunit: leuC; 3-isopropylmalate/(R)-2-methylmalate dehydratase small subunit: leuD.
(3) (2R,3S)-3-Isopropylmalate => 4-Methyl-2-oxopentanoate. (2R,3S)-3-Isopropylmalate + NAD+ <=> (2S)-2-Isopropyl-3-oxosuccinate + NADH + H+ (R04426, EC 1.1.1.85). Catalysed by 3-isopropylmalate dehydrogenase: leuB (NCTC10951_00249). Then: 4-Methyl-2-oxopentanoate + CO2 <=> (2S)-2-Isopropyl-3-oxosuccinate (R01652). Non-enzymatic.

## Reaction sequence 5 (genes listed for only part of it)
(1) Pyruvate => (R)-2-Methylmalate. Reaction R07399. No gene is listed for this step.
(2) (R)-2-Methylmalate => 2-Methylmaleate. (R)-2-Methylmalate <=> 2-Methylmaleate + H2O (R03896, EC 4.2.1.35). Catalysed by 3-isopropylmalate/(R)-2-methylmalate dehydratase large subunit: leuC; 3-isopropylmalate/(R)-2-methylmalate dehydratase small subunit: leuD.
(3) 2-Methylmaleate => D-erythro-3-Methylmalate. 2-Methylmaleate + H2O <=> D-erythro-3-Methylmalate (R03898, EC 4.2.1.35). Catalysed by 3-isopropylmalate/(R)-2-methylmalate dehydratase large subunit: leuC; 3-isopropylmalate/(R)-2-methylmalate dehydratase small subunit: leuD.
(4) D-erythro-3-Methylmalate => 2-Oxobutanoate. 2-Oxobutanoate + CO2 + NADH + H+ <=> D-erythro-3-Methylmalate + NAD+ (R00994, EC 1.1.1.85). Catalysed by 3-isopropylmalate dehydrogenase: leuB.

## Further reactions
L-Aspartate => 4-Phospho-L-aspartate. ATP + L-Aspartate <=> ADP + 4-Phospho-L-aspartate (R00480, EC 2.7.2.4). Catalysed by aspartate kinase: lysC (NCTC10951_02035).
4-Phospho-L-aspartate => L-Aspartate 4-semialdehyde. L-Aspartate 4-semialdehyde + Orthophosphate + NADP+ <=> 4-Phospho-L-aspartate + NADPH + H+ (R02291, EC 1.2.1.11). Catalysed by aspartate-semialdehyde dehydrogenase: asd (NCTC10951_02034).
Links 2-Oxoglutarate + L-Phenylalanine and L-Glutamate + Phenylpyruvate. L-Phenylalanine + 2-Oxoglutarate <=> Phenylpyruvate + L-Glutamate (R00694, EC 2.6.1.1). Catalysed by aspartate aminotransferase: NCTC10951_02870.
Links 2-Oxoglutarate + L-Tyrosine and L-Glutamate + 3-(4-Hydroxyphenyl)pyruvate. L-Tyrosine + 2-Oxoglutarate <=> 3-(4-Hydroxyphenyl)pyruvate + L-Glutamate (R00734, EC 2.6.1.1). Catalysed by aspartate aminotransferase: NCTC10951_02870.
2-Oxoglutarate => Succinyl-CoA. 2-Oxoglutarate + CoA + NAD+ <=> Succinyl-CoA + CO2 + NADH + H+ (R08549, EC 1.2.1.105). Catalysed by dihydrolipoyl dehydrogenase: pdhD (NCTC10951_00644); multifunctional 2-oxoglutarate metabolism enzyme: kgd (NCTC10951_01404).
2-Oxoadipate => Glutaryl-CoA. 2-Oxoadipate + CoA + NAD+ <=> Glutaryl-CoA + CO2 + NADH + H+ (R01933, EC 1.2.1.-). Catalysed by dihydrolipoyl dehydrogenase: pdhD.
2-Oxoadipate <=> L-2-Aminoadipate. L-2-Aminoadipate + 2-Oxoglutarate <=> 2-Oxoadipate + L-Glutamate (R01939, EC 2.6.1.39). Catalysed by 2-aminoadipate transaminase: lysN (NCTC10951_02304).
Pyruvate => Acetyl-CoA. Pyruvate + CoA + NAD+ <=> Acetyl-CoA + CO2 + NADH + H+ (R00209, EC 1.2.1.104). Catalysed by pyruvate dehydrogenase E1 component: aceE (NCTC10951_00934); dihydrolipoyl dehydrogenase: pdhD; pyruvate dehydrogenase E2 component (dihydrolipoyllysine-residue acetyltransferase): dlaT (NCTC10951_00643).
3-Methyl-2-oxobutanoic acid => 2-Methylpropanoyl-CoA. 3-Methyl-2-oxobutanoic acid + CoA + NAD+ <=> 2-Methylpropanoyl-CoA + CO2 + NADH + H+ (R01210, EC 1.2.1.25). Catalysed by dihydrolipoyl dehydrogenase: pdhD.
2-Oxobutanoate <=> (S)-2-Aminobutanoate. (S)-2-Aminobutanoate + 2-Oxoglutarate <=> 2-Oxobutanoate + L-Glutamate (R10991, EC 2.6.1.42). Catalysed by branched-chain amino acid aminotransferase: ilvE.
(S)-3-Methyl-2-oxopentanoic acid => (S)-2-Methylbutanoyl-CoA. (S)-3-Methyl-2-oxopentanoic acid + CoA + NAD+ <=> (S)-2-Methylbutanoyl-CoA + CO2 + NADH + H+ (R03171, EC 1.2.1.25). Catalysed by dihydrolipoyl dehydrogenase: pdhD.
Oxaloacetate <=> L-Aspartate. L-Aspartate + 2-Oxoglutarate <=> Oxaloacetate + L-Glutamate (R00355, EC 2.6.1.1). Catalysed by aspartate aminotransferase: NCTC10951_02870.
alpha-Isopropylmalate => (2R,3S)-3-Isopropylmalate. (2R,3S)-3-Isopropylmalate <=> alpha-Isopropylmalate (R10170, EC 4.2.1.33). Catalysed by 3-isopropylmalate/(R)-2-methylmalate dehydratase large subunit: leuC; 3-isopropylmalate/(R)-2-methylmalate dehydratase small subunit: leuD.
(2R,3S)-3-Isopropylmalate => 4-Methyl-2-oxopentanoate. (2R,3S)-3-Isopropylmalate + NAD+ <=> 4-Methyl-2-oxopentanoate + CO2 + NADH + H+ (R10052, EC 1.1.1.85). Catalysed by 3-isopropylmalate dehydrogenase: leuB.
4-Methyl-2-oxopentanoate <=> L-Leucine. L-Leucine + 2-Oxoglutarate <=> 4-Methyl-2-oxopentanoate + L-Glutamate (R01090, EC 2.6.1.42). Catalysed by branched-chain amino acid aminotransferase: ilvE.
4-Methyl-2-oxopentanoate => 3-Methylbutanoyl-CoA. 4-Methyl-2-oxopentanoate + CoA + NAD+ <=> 3-Methylbutanoyl-CoA + CO2 + NADH + H+ (R01651, EC 1.2.1.25). Catalysed by dihydrolipoyl dehydrogenase: pdhD.
L-Alanine <=> Pyruvate. L-Alanine + Glyoxylate <=> Pyruvate + Glycine (R00369, EC 2.6.1.-). Catalysed by 2-aminoadipate transaminase: lysN.
2-(2'-Methylthio)ethylmalic acid <=> 3-(2'-Methylthio)ethylmalic acid (R08620, EC 4.2.1.170). Catalysed by 3-isopropylmalate/(R)-2-methylmalate dehydratase large subunit: leuC.
Links 2-Oxo-5-methylthiopentanoic acid and Homomethionine. 2-Oxo-5-methylthiopentanoic acid + L-Amino acid <=> Homomethionine + 2-Oxo acid (R08622, EC 2.6.1.-). Catalysed by branched-chain amino acid aminotransferase: ilvE.
2-(3'-Methylthio)propylmalic acid <=> 3-(3'-Methylthio)propylmalic acid (R08624, EC 4.2.1.170). Catalysed by 3-isopropylmalate/(R)-2-methylmalate dehydratase large subunit: leuC.
Links 2-Oxo-6-methylthiohexanoic acid and Dihomomethionine. 2-Oxo-6-methylthiohexanoic acid + L-Amino acid <=> Dihomomethionine + 2-Oxo acid (R08626, EC 2.6.1.-). Catalysed by branched-chain amino acid aminotransferase: ilvE.
2-(4'-Methylthio)butylmalic acid <=> 3-(4'-Methylthio)butylmalic acid (R08628, EC 4.2.1.170). Catalysed by 3-isopropylmalate/(R)-2-methylmalate dehydratase large subunit: leuC.
2-(5'-Methylthio)pentylmalic acid <=> 3-(5'-Methylthio)pentylmalic acid (R08634, EC 4.2.1.170). Catalysed by 3-isopropylmalate/(R)-2-methylmalate dehydratase large subunit: leuC.
2-(6'-Methylthio)hexylmalic acid <=> 3-(6'-Methylthio)hexylmalic acid (R08641, EC 4.2.1.170). Catalysed by 3-isopropylmalate/(R)-2-methylmalate dehydratase large subunit: leuC.
2-(7'-Methylthio)heptylmalic acid <=> 3-(7'-Methylthio)heptylmalic acid (R08645, EC 4.2.1.170). Catalysed by 3-isopropylmalate/(R)-2-methylmalate dehydratase large subunit: leuC.

Name of this pathway: 2-Oxocarboxylic acid metabolism - Actinomyces viscosus
KEGG pathway avc01210
Class: Pathway map

## Modules complete in this genome
Valine/isoleucine biosynthesis, pyruvate => valine / 2-oxobutanoate => isoleucine (M00019)
Ornithine biosynthesis, glutamate => ornithine (M00028)
Citrate cycle, first carbon oxidation, oxaloacetate => 2-oxoglutarate (M00010)
Citrate cycle, second carbon oxidation, 2-oxoglutarate => oxaloacetate (M00011)
Leucine biosynthesis, 2-oxoisovalerate => 2-oxoisocaproate (M00432)
Pyruvate oxidation, pyruvate => acetyl-CoA (M00307)
